I49 (AGStecher/OMM12-Resource): glutathione-mediated detoxification I
Organism: Limosilactobacillus reuteri
7 reactions and 1 gene.

1. L-Cysteine hydrogen-sulfide-lyase (deaminating; pyruvate-forming) (rxn00566_c0), EC 4.4.1.1, 4.2.1.15
   H2O + L-Cysteine -> H+ + Pyruvate + NH3 + H2S  (cytosol)
   Genes: QQR15313_1

2. L-Cystine L-Cysteine-lyase (deaminating) (rxn01735_c0), EC 4.4.1.1, 4.2.1.15
   H2O + L-Cystine <-> Pyruvate + NH3 + Thiocysteine  (cytosol)
   Genes: QQR15313_1

3. Cystathionine L-homocysteine-lyase (deaminating) (rxn00950_c0), EC 4.4.1.13, 4.4.1.6, 4.4.1.8
   H2O + Cystathionine -> Pyruvate + NH3 + Homocysteine  (cytosol)
   Genes: QQR15313_1

4. Selenocystathionine L-homocysteine-lyase (deaminating) (rxn03379_c0), EC 4.4.1.13, 4.4.1.6, 4.4.1.8
   H2O + Selenocystathionine -> Pyruvate + NH3 + Selenohomocysteine  (cytosol)
   Genes: QQR15313_1

5. S-Alkyl-L-cysteine alkylthiol-lyase (deaminating) (rxn06282_c0), EC 4.4.1.13, 4.4.1.6, 4.4.1.8
   H2O + H+ + S-Alkyl-L-cysteine -> Pyruvate + NH3 + Alkyl thiol  (cytosol)
   Genes: QQR15313_1

6. RS-CH2-CH(NH3+)COO- thiol-lyase (deaminating) (rxn06404_c0), EC 4.4.1.13, 4.4.1.6, 4.4.1.8
   H2O + H+ + S-Aryl-L-cysteine -> Pyruvate + NH3 + RSH  (cytosol)
   Genes: QQR15313_1

7. L-cystathionine L-homocysteine-lyase (deaminating; pyruvate-forming) (rxn15166_c0), EC 4.4.1.13, 4.4.1.6, 4.4.1.8
   H2O + (2R)-2-azaniumyl-4-{[(2R)-2-azaniumyl-2-carboxylatoethyl]sulfanyl}butanoate -> Pyruvate + NH3 + Homocysteine  (cytosol)
   Genes: QQR15313_1